One subsystem of SRR9222310.asm1 (Gibbons-Lab/2021_microbiome_course_data), a genome-scale metabolic model of an organism or community that the file does not name: 29 reactions and 39 genes.
The model file names no subsystems; reactions are grouped by the subsystem or pathway that their identifiers have in BiGG, VMH, KEGG or MetaCyc, so a group may be only a fragment of its pathway.

1. 6-phospho-beta-glucosidase, EC 3.2.1.86
   H2O + Salicin 6-phosphate <=> 2-(Hydroxymethyl)phenol + D-Glucose 6-phosphate  (cytosol)
   Genes: k141_54_74
   MetaNetX MNXR95104

2. Glucose-6-phosphate phosphatase, EC 3.1.3.58, 3.1.3.9
   D-Glucose 6-phosphate + H2O => D-Glucose + Phosphate  (cytosol)
   Genes: k141_28_116 or k141_33_118 or k141_56_38
   Rhea 16689, 16690; KEGG R00303; MetaNetX MNXR99912

3. GalMr_2
   Alpha D-glucose <=> D-Glucose  (cytosol)

4. Hexokinase (D-glucose:ATP), EC 2.7.1.1, 2.7.1.2
   ATP + D-Glucose => ADP + D-Glucose 6-phosphate + H+  (cytosol)
   Genes: k141_28_116 or k141_55_30 or k141_68_366
   Rhea 17825, 17826; KEGG R00299; MetaNetX MNXR100612

5. Glucose-6-phosphate isomerase, EC 5.3.1.9
   D-Glucose 6-phosphate <=> D-Fructose 6-phosphate  (cytosol)
   Genes: k141_47_1
   MetaNetX MNXR102535

6. Glucose 6 phosphate isomerase, EC 5.3.1.9
   Beta D glucose 6 phosphate <=> D-Fructose 6-phosphate  (cytosol)
   Genes: k141_47_1
   KEGG R03321; MetaNetX MNXR99910

7. Phosphofructokinase, EC 2.7.1.11
   ATP + D-Fructose 6-phosphate => ADP + D-Fructose 1,6-bisphosphate + H+  (cytosol)
   Genes: k141_68_473
   Rhea 16109, 16110; MetaNetX MNXR102507

8. Fructose-bisphosphate aldolase, EC 4.1.2.13
   D-Fructose 1,6-bisphosphate <=> Dihydroxyacetone phosphate + Glyceraldehyde 3-phosphate  (cytosol)
   Genes: k141_49_13
   Rhea 14729, 14730; KEGG R01068; MetaNetX MNXR99459

9. Triose-phosphate isomerase, EC 5.3.1.1
   Dihydroxyacetone phosphate <=> Glyceraldehyde 3-phosphate  (cytosol)
   Genes: k141_2_5 or k141_68_111
   Rhea 18585, 18586; KEGG R01015; MetaNetX MNXR104918

10. Glyceraldehyde-3-phosphate dehydrogenase, EC 1.2.1.12, 1.2.1.59
   Glyceraldehyde 3-phosphate + Nicotinamide adenine dinucleotide + Phosphate <=> 3-Phospho-D-glyceroyl phosphate + H+ + Nicotinamide adenine dinucleotide - reduced  (cytosol)
   Genes: k141_2_6
   Rhea 10300, 10301; KEGG R01061; MetaNetX MNXR100040

11. Glyceraldehyde-3-phosphate dehydrogenase (NAD(P)+) (phosphorylating), EC 1.2.1.13, 1.2.1.59
   3-Phospho-D-glyceroyl phosphate + H+ + Nicotinamide adenine dinucleotide phosphate - reduced => Glyceraldehyde 3-phosphate + Nicotinamide adenine dinucleotide phosphate + Phosphate  (cytosol)
   Genes: k141_2_6 or k141_68_388
   Rhea 10296, 10297; KEGG R01063; MetaNetX MNXR100041

12. GD3P2
   Glyceraldehyde 3-phosphate + H2O + Nicotinamide adenine dinucleotide phosphate => 3-Phospho-D-glycerate + 2 H+ + Nicotinamide adenine dinucleotide phosphate - reduced  (cytosol)
   Genes: k141_68_388

13. Phosphoglycerate kinase, EC 2.7.2.3
   3-Phospho-D-glycerate + ATP <=> 3-Phospho-D-glyceroyl phosphate + ADP  (cytosol)
   Genes: k141_2_5
   Rhea 14801, 14802; KEGG R01512; MetaNetX MNXR102538

14. Phosphoglycerate mutase, EC 5.4.2.1, 5.4.2.11, 5.4.2.12
   D-Glycerate 2-phosphate <=> 3-Phospho-D-glycerate  (cytosol)
   Genes: k141_56_39 or k141_56_40 or k141_68_332 or k141_68_467 or k141_7_63
   Rhea 15901, 15902; KEGG R01518; MetaNetX MNXR102547

15. Fructose-bisphosphatase, EC 3.1.3.11
   D-Fructose 1,6-bisphosphate + H2O => D-Fructose 6-phosphate + Phosphate  (cytosol)
   Genes: k141_52_8 or k141_71_14
   Rhea 11064, 11065; MetaNetX MNXR99465

16. Glucose-6-phosphateisomerase,glycosome
   Alpha-D-glucose 6 phosphate <=> D-Fructose 6-phosphate  (cytosol)
   Genes: k141_47_1

17. Alcohol dehydrogenase (ethanol, NADP), EC 1.1.1.1, 1.1.1.184, 1.1.1.2, 1.1.1.21, 1.1.1.71
   Ethanol + Nicotinamide adenine dinucleotide phosphate <=> Acetaldehyde + H+ + Nicotinamide adenine dinucleotide phosphate - reduced  (cytosol)
   Genes: k141_54_83 or k141_64_41
   KEGG R00746; MetaNetX MNXR95726

18. Enolase, EC 4.2.1.11
   D-Glycerate 2-phosphate <=> H2O + Phosphoenolpyruvate  (cytosol)
   Genes: k141_68_249
   Rhea 10164, 10165; KEGG R00658; MetaNetX MNXR97932

19. Pyruvate kinase, EC 2.7.1.40
   ADP + H+ + Phosphoenolpyruvate => ATP + Pyruvate  (cytosol)
   Genes: k141_68_16 or k141_68_474
   Rhea 18157, 18158; KEGG R00200; MetaNetX MNXR103371

20. L-lactate dehydrogenase, EC 1.1.1.27
   L-Lactate + Nicotinamide adenine dinucleotide <=> H+ + Nicotinamide adenine dinucleotide - reduced + Pyruvate  (cytosol)
   Genes: k141_28_26
   Rhea 23444, 23445; KEGG R00703; MetaNetX MNXR101040

21. Pyruvate dehydrogenase, EC 1.2.1.51, 1.2.4.1, 1.8.1.4, 2.3.1.12
   Coenzyme A + Nicotinamide adenine dinucleotide + Pyruvate => Acetyl-CoA + CO2 + Nicotinamide adenine dinucleotide - reduced  (cytosol)
   Genes: k141_56_58 or k141_56_59 or (k141_56_56 and k141_56_57) or (k141_56_58 and k141_56_59) or (k141_56_56 and k141_56_57 and k141_56_59) or (k141_56_57 and k141_56_58 and k141_56_59) or (k141_56_56 and k141_56_57 and k141_56_58 and k141_56_59) or (k141_56_56 and k141_56_57 and k141_56_58 and k141_68_172)
   Rhea 28042, 28043; KEGG R00209; MetaNetX MNXR102425

22. Phosphoenolpyruvate synthase, EC 2.7.9.2
   ATP + H2O + Pyruvate => AMP + 2 H+ + Phosphoenolpyruvate + Phosphate  (cytosol)
   Genes: k141_68_387
   Rhea 11364, 11365; KEGG R00199; MetaNetX MNXR103140

23. Glucose-1-phosphatase, EC 3.1.3.10
   D-Glucose 1-phosphate + H2O => D-Glucose + Phosphate  (cytosol)
   Genes: k141_52_8
   Rhea 19933, 19934; KEGG R00304; MetaNetX MNXR99844

24. Glycine-cleavage complex, EC 1.8.1.4
   Dihydrolipolprotein H2S2X + Nicotinamide adenine dinucleotide => H+ + Lipoylprotein S2X + Nicotinamide adenine dinucleotide - reduced  (cytosol)
   Genes: k141_56_59 or k141_68_172
   KEGG R03815; MetaNetX MNXR100069

25. Glucose-1-phosphate adenylyltransferase, EC 2.7.7.27
   ATP + D-Glucose 1-phosphate + H+ => ADPglucose + Diphosphate  (cytosol)
   Genes: k141_33_138 or k141_33_139 or k141_50_30 or (k141_33_138 and k141_33_139)
   Rhea 12120, 12121; KEGG R00948; MetaNetX MNXR100243

26. Glucokinase/hexokinase (glc-A)
   ATP + Alpha D-glucose => ADP + Alpha-D-glucose 6 phosphate + H+  (cytosol)
   Genes: k141_28_116 or k141_68_366

27. Phosphoglucomutase, EC 5.4.2.2, 5.4.2.5
   D-Glucose 1-phosphate <=> Alpha-D-glucose 6 phosphate  (cytosol)
   Genes: k141_28_55
   Rhea 23536, 23537; KEGG R00959; MetaNetX MNXR102528

28. 1,4-alpha-glucan branching enzyme (glycogen -> bglycogen), EC 2.4.1.18
   Glycogen C6H10O5 => Branching glycogen  (cytosol)
   Genes: k141_33_137
   MetaNetX MNXR100155

29. Glycogen debranching enzyme (bglycogen -> glycogen), EC 2.4.1.18
   Branching glycogen => Glycogen C6H10O5  (cytosol)
   Genes: k141_33_136 or k141_61_2
   MetaNetX MNXR100155

Genes: k141_54_74, k141_54_83, k141_64_41, k141_68_249, k141_49_13, k141_52_8, k141_71_14, k141_47_1, k141_28_116, k141_33_118, k141_56_38, k141_2_6, k141_68_388, k141_56_59, k141_68_172, k141_33_137, k141_33_136, k141_61_2, k141_33_138, k141_33_139, k141_50_30, k141_68_366, k141_55_30, k141_28_26, k141_56_58, k141_56_56, k141_56_57, k141_68_473, k141_28_55, k141_2_5, k141_56_39, k141_56_40, k141_68_332, k141_68_467, k141_7_63, k141_68_387, k141_68_16, k141_68_474, k141_68_111

Subsystem: Glycolysis / Gluconeogenesis